salmonella.xml.me (danielhyduke/cobrapy): Cysteine Metabolism
Organism: Salmonella enterica subsp. enterica serovar Typhimurium str. LT2
12 reactions and 22 genes.

1. alanyl aminopeptidase cys gly, EC 3.4.11.1, 3.4.11.2, 3.4.11.23
   Cys-Gly + H2O -> Glycine + L-Cysteine  (cytoplasm)
   Genes: pepN or pepD or pepA or pepB

2. Cysteine Desulfhydrase, EC 4.4.1.1, 4.4.1.28, 4.4.1.8
   H2O + L-Cysteine -> Hydrogen-sulfide + Ammonium + Pyruvate  (cytoplasm)
   Genes: metC

3. cysteine synthase, EC 2.5.1.47, 2.5.1.65
   Hydrogen-sulfide + O-Acetyl-L-serine -> Acetate + H + L-Cysteine  (cytoplasm)
   Genes: cysK or cysM

4. L cysteine sulfinic acid desulfurase, EC 4.1.1.12, 4.4.1.1
   3-Sulfino-L-alanine + 2 H -> sulfur-dioxide + L-Alanine  (cytoplasm)
   Genes: csdA

5. 3 mercaptopyruvate sulfurtransferase, EC 2.8.1.2
   Hydrogen-cyanide + Mercaptopyruvate -> Thiocyanate + Pyruvate + H  (cytoplasm)
   Genes: sseA

6. Sulfate adenyltransferase, EC 2.7.7.4
   Sulfate + GTP + H2O + ATP -> GDP + Adenosine-5-phosphosulfate + Phosphate + Diphosphate  (cytoplasm)
   Genes: cysN and cysD

7. adenylyl sulfate kinase, EC 2.7.1.25
   Adenosine-5-phosphosulfate + ATP -> 3-Phosphoadenylyl-sulfate + ADP + H  (cytoplasm)
   Genes: cysC

8. phosphoadenylyl sulfate reductase thioredoxin, EC 1.8.4.8
   Reduced-thioredoxin + 3-Phosphoadenylyl-sulfate -> Sulfite + Oxidized-thioredoxin + Adenosine-3-5-bisphosphate + 2 H  (cytoplasm)
   Genes: (cysH and trxC) or (cysH and trxA)

9. 3 5 bisphosphate nucleotidase, EC 3.1.3.7, 3.1.3.97
   Adenosine-3-5-bisphosphate + H2O -> AMP + Phosphate  (cytoplasm)

10. sulfite reductase NADPH2
   3 Nicotinamide-adenine-dinucleotide-phosphate--reduced + 5 H + Sulfite -> 3 Nicotinamide-adenine-dinucleotide-phosphate + Hydrogen-sulfide + 3 H2O  (cytoplasm)
   Genes: cysI and cysJ

11. phosphoadenylyl sulfate reductase glutaredoxin, EC 1.8.4.8
   glutaredoxin-reduced + 3-Phosphoadenylyl-sulfate -> glutaredoxin-oxidized + Sulfite + 2 H + Adenosine-3-5-bisphosphate  (cytoplasm)
   Genes: (cysH and grxA) or (cysH and grxB) or (cysH and ydhD) or (cysH and grxC)

12. serine O acetyltransferase, EC 2.3.1.30
   Acetyl-CoA + L-Serine <-> O-Acetyl-L-serine + Coenzyme-A  (cytoplasm)
   Genes: cysE

Genes: cysC, pepN, pepD, pepA, pepB, metC, cysK, cysM, csdA, sseA, cysH, trxC, trxA, grxA, grxB, ydhD, grxC, cysN, cysD, cysE, cysI, cysJ